Lysine biosynthesis in an organism or community that the file does not name
Subsystem of pstv7 (gregmedlock/psy_recon), a genome-scale metabolic model of an organism or community that the file does not name. It holds 5 reactions and 5 genes.

1. homoserine dehydrogenase (NADPH) (rxn01302_c), EC 1.1.1.3
   L-Homoserine + NADP <=> L-Aspartate4-semialdehyde + H+ + NADPH  (cytosol)
   Genes: PSPTO_1480

2. dihydrodipicolinate synthase (rxn01644_c), EC 4.2.1.52
   Pyruvate + L-Aspartate4-semialdehyde => H+ + 2 H2O + Dihydrodipicolinate  (cytosol)
   Genes: PSPTO_3953

3. dihydrodipicolinate reductase (NADPH) (rxn02929_c), EC 1.3.1.26
   tetrahydrodipicolinate + NADP <=> Dihydrodipicolinate + H+ + NADPH  (cytosol)
   Genes: PSPTO_4503

4. succinyl-diaminopimelate desuccinylase (rxn01973_c), EC 3.5.1.18
   N-Succinyl-L-2,6-diaminopimelate + H2O <=> LL-2,6-Diaminopimelate + Succinate  (cytosol)
   Genes: PSPTO_1523

5. diaminopimelate epimerase (rxn01974_c), EC 5.1.1.7
   LL-2,6-Diaminopimelate <=> meso-2,6-Diaminopimelate  (cytosol)
   Genes: PSPTO_0224

Genes: PSPTO_1480, PSPTO_4503, PSPTO_3953, PSPTO_1523, PSPTO_0224